Pentose phosphate pathway in an organism or community that the file does not name
Subsystem of mit1002_rast_omegga.mdl.all_sequential_gf_bio1 (wosnat/alteromonas_curation_feb2025), a genome-scale metabolic model of an organism or community that the file does not name. It holds 11 reactions and 7 genes.
The model file names no subsystems; reactions are grouped by the subsystem or pathway that their identifiers have in BiGG, VMH, KEGG or MetaCyc, so a group may be only a fragment of its pathway.

1. ATP:D-ribose 5-phosphotransferase (rxn00772_c0), EC 2.7.1.15
   ATP + D-Ribose => ADP + H+ + ribose-5-phosphate  (cytosol)
   Genes: 2885_gene

2. D-ribose-5-phosphate aldose-ketose-isomerase (rxn00777_c0), EC 5.3.1.6
   ribose-5-phosphate <=> D-Ribulose5-phosphate  (cytosol)
   Genes: 2889_gene

3. Sedoheptulose-7-phosphate:D-glyceraldehyde-3-phosphate glycolaldehyde transferase (rxn01200_c0), EC 2.2.1.1
   Glyceraldehyde3-phosphate + Sedoheptulose7-phosphate <=> ribose-5-phosphate + D-Xylulose5-phosphate  (cytosol)
   Genes: 839_gene

4. D-Xylulose 5-phosphate D-glyceraldehyde-3-phosphate-lyase (adding phosphate; acetyl-phosphate-forming) (rxn01187_c0), EC 4.1.2.9, 4.1.2.22
   Phosphate + D-Xylulose5-phosphate => H2O + Glyceraldehyde3-phosphate + Acetylphosphate  (cytosol)

5. sedoheptulose-7-phosphate:D-glyceraldehyde-3-phosphate glyceronetransferase (rxn01333_c0), EC 2.2.1.2
   Glyceraldehyde3-phosphate + Sedoheptulose7-phosphate <=> D-fructose-6-phosphate + D-Erythrose4-phosphate  (cytosol)
   Genes: 2976_gene

6. ATP:2-dehydro-3-deoxy-D-gluconate 6-phosphotransferase (rxn01123_c0), EC 2.7.1.45, 2.7.1.178
   ATP + 2-keto-3-deoxygluconate => ADP + H+ + 2-Keto-3-deoxy-6-phosphogluconate  (cytosol)
   Genes: 2350_gene

7. 2-dehydro-3-deoxy-D-gluconate-6-phosphate D-glyceraldehyde-3-phosphate-lyase (rxn03884_c0), EC 4.1.2.-, 4.1.2.14
   2-Keto-3-deoxy-6-phosphogluconate => Pyruvate + Glyceraldehyde3-phosphate  (cytosol)
   Genes: 2349_gene

8. 2-dehydro-3-deoxy-D-gluconate D-glyceraldehyde-lyase (pyruvate-forming) (rxn15750_c0), EC 4.1.2.51, 4.1.2.-
   2-keto-3-deoxygluconate <=> Pyruvate + D-Glyceraldehyde  (cytosol)
   Genes: 2349_gene

9. Deoxyribokinase (rxn01987_c0), EC 2.7.1.15
   ADP + H+ + deoxyribose-5-phosphate <=> ATP + Thyminose  (cytosol)
   Genes: 2885_gene

10. ATP:D-Gluconate 6-phosphotransferase (rxn01275_c0), EC 2.7.1.12
   ATP + GLCN => ADP + H+ + 6-Phospho-D-gluconate  (cytosol)
   Genes: 3362_gene

11. D-arabino-hex-3-ulose-6-phosphate formaldehyde-lyase (D-ribulose-5-phosphate-forming) (rxn03643_c0), EC 4.1.2.43
   D-arabino-6-Phospho-hex-3-ulose => Formaldehyde + D-Ribulose5-phosphate  (cytosol)